Exchange and demand reactions in an organism or community that the file does not name
Subsystem of SRR9206118.asm1 (Gibbons-Lab/2021_microbiome_course_data), a genome-scale metabolic model of an organism or community that the file does not name. It holds 242 reactions.

Boundary reactions, cytosol, leaves the system: P-Cresol; S-Adenosyl-4-methylthio-2-oxobutanoate; Lipoate (protein bound); Siroheme.

Boundary reactions, extracellular space, both ways: (S)-Propane-1,2-diol; 1,4-alpha-D-glucan; 2',3'-Cyclic AMP; 2',3'-Cyclic CMP; 2',3'-Cyclic GMP; 2',3'-Cyclic UMP; 2,5-diketo-D-gluconate; 2-Aminoethylphosphonate; 2-Dehydro-D-gluconate; N 2 methyl 3 5 dinitrophenyl 4 methyl 3 5 dinitroaniline; 2 methylpropanoic acid; 2-Phosphoglycolate; N N bis 3 5 dinitrotolyl amine; 3 AMP; 3 CMP; 3 methylbutanoic acid; 3 UMP; 4-Amino-5-hydroxymethyl-2-methylpyrimidine; 4-Hydroxy-benzyl alcohol; 4-Hydroxyphenylacetate; Trans 4 Hydroxy L proline; 4 Oxopentanoate; 5'-deoxyribose; 5-Methylthio-D-ribose; L-alanine-D-glutamate-meso-2,6-diaminoheptanedioate-D-alanine; L-alanine-D-glutamate-meso-2,6-diaminoheptanedioate; L-alanine-D-glutamate; L-alanine-L-glutamate; Alpha L Arabinan; L-Cysteate; 3 Hydroxy 10 phenyldecanoic acid; 3 Hydroxy 7 phenylheptanoic acid; 3 Hydroxy 6 phenylhexanoic acid; 3 Hydroxy 9 phenylnonanoic acid; 3 Hydroxy 8 phenyloctanoic acid; 3 Hydroxy 5 phenylpentanoic acic; 4-aminobenzoate-glutamate; L Arabinitol; Acetaldehyde; N-Acetyl-L-glutamate; R Acetoin; Acetamide; Adenine; D-Alanine; L-Alanine; Alginate 5 units of D mannuronate completelly acetylated; D-Allose; N-Acetyl-D-glucosamine(anhydrous)N-Acetylmuramic acid; D Arabinose; L-Arabinose; Alpha-L-Arabinan (3 subunits); L-Arginine; L-Asparagine; Arsenite; L-Aspartate; Biotin; Benzoate; Calcium; L-Carnosine; Cellobiose; Choline; Choline sulfate; Chsterol c; Citrate; Chloride; Carboxymycobactin T (R=8 carbon, final carbon is carboxyl group); CO2; Carbon monoxide; Coenzyme A; Co2+; L-Carnitine; Copper; L-Cysteine; 2,3-dihydroxybenzoate; DAMP; Decanoate (n-C10:0); DCMP; DGMP; DIMP C10H12N4O7P; Deoxyribose; DTMP; DUMP; 1-deoxy-D-xylulose; Enterochelin; Formaldehyde; Fe2+; Iron (Fe3+); Fe(III)dicitrate; 2-3-dihydroxybenzoylserine trimer-Fe-III; Ferrypyoverdine P putida KT2440 specific; Fe-enterobactin; Folate; D-Fructose; L-Fucose; Fumarate; Sn-Glycero-3-phosphocholine; Glycerophosphoglycerol; Glycerophosphoserine; Beta D-Galactose; D-Galactose; D-Galactarate; D-Galactonate; D Galactarate; Galactitol; D-Galacturonate; Glycolaldehyde; D-Glucose; D Gluconate; D-Glucuronate; L-Glutamine; L-Glutamate; Beta-1,3/1,4-glucan (Barley, n=4, Glc beta1->3,4 Glc); Beta-1,3/1,4-glucan (Barley, n=6, Glc beta1->3,4 Glc); Glycine; D-Glyceraldehyde; Glycine betaine; Glycerol 3-phosphate; Glycerol; Glycolate; Reduced glutathione; Guanine; Hydrogen; Hydrogen peroxide; H2O; Hydrogen sulfide; H+; Hydroxylamine; Bicarbonate; 3-[(3aS,4S,5R,7aS)-5-hydroxy-7a-methyl-1-oxo-octahydro-1H-indene-4-carboxylate; L-Histidine; Heptanoate; Hexanoate (n-C6:0); Isobutanol; L-Isoleucine; IMP; Indole; Myo-Inositol; Iron bound extracellular staphyloferrin A; Iron bound extracellular staphyloferrin B; Potassium; D-Lactate; L-Lactate; Lactose; L-Leucine; Lipoate; Laminaribiose; L-Lysine; L-Lyxose; M-Xylene; D-Malate.

Boundary reactions, extracellular space, both ways: L-Malate; Maltose; D-Mannose; Mannotetraose; Methanol; D-Methionine; L-Methionine; L methionine R oxide; L Methionine S oxide; Magnesium; Manganese; Molybdate; Methanesulfonate; Nitrogen; Ammonium; Nitrite; Nitrate; Nitric oxide; O2; Octadecenoate (n-C18:1); Octanoate (n-C8:0); Ornithine; Oxalate; P-methyltoluene; Phenylacetaldehyde; Phenethylamine; L-Phenylalanine; 10 Phenyldecanoic acid; 7 Phenylheptanoic acid; 6 Phenylhexanoic acid; Protoheme; 9 Phenylnonanoic acid; 8 Phenyloctanoic acid; 5 phenylvaleric acid; Phosphate; Pimelate; Diphosphate; L-Proline; L-Prolinylglycine; Pentanoate; Putrescine; Pyoverdine P putida specific; Raffinose; D-Ribose; Riboflavin C17H20N4O6; L-Rhamnose; Sulfur; Salicylate; Salmochelin-S4; Salmochelin-S4-Fe-III; D-Sorbitol; Selenate; D-Serine; L-Serine; Siroheme; Selenite; Sulfite; Sulfate; Spermidine; Staphyloferrin A; Staphyloferrin B; Succinate; Sucrose; D-tartrate; Taurine; Tetrathionate; Thiamin; L-Threonine; Thymine; 2 4 6 Trinitrotoluene; Toluene; Trehalose; L-Tryptophan; L-Tyrosine; UDP-N-acetyl-D-glucosamine; Undecaprenyl diphosphate; Undecaprenyl phosphate; Uracil; Urate; Urea; L-Valine; Xanthine; Xanthosine 5'-phosphate; Xylotriose; D-Xylose; Xylan (4 backbone units, 1 glcur side chain); Xylobiose; Zinc.